Arginine and proline metabolism in Buchnera aphidicola str. Sg (Schizaphis graminum)
Subsystem of KBase model GCF_000007365.1, a genome-scale metabolic model of Buchnera aphidicola str. Sg (Schizaphis graminum). It holds 9 reactions and 6 genes.
The model file names no subsystems; reactions are grouped by the subsystem or pathway that their identifiers have in BiGG, VMH, KEGG or MetaCyc, so a group may be only a fragment of its pathway.

1. L-glutamate 5-semialdehyde dehydratase (spontaneous)
   L-Glutamate5-semialdehyde → H2O + H+ + 1-Pyrroline-5-carboxylate  (cytosol)

2. L-Proline:NADP+ 5-oxidoreductase, EC 1.5.1.2
   NADPH + 2 H+ + 1-Pyrroline-5-carboxylate → NADP + L-Proline  (cytosol)

3. N2-Acetyl-L-ornithine:2-oxoglutarate aminotransferase, EC 2.6.1.11
   2-Oxoglutarate + N-Acetylornithine ⇌ L-Glutamate + 2-Acetamido-5-oxopentanoate  (cytosol)
   Genes: BUSG_RS02705

4. Acetyl-CoA:L-glutamate N-acetyltransferase, EC 2.3.1.1
   Acetyl-CoA + L-Glutamate → CoA + H+ + N-Acetyl-L-glutamate  (cytosol)
   Genes: argA [BUSG_RS02310]

5. ATP:N-acetyl-L-glutamate 5-phosphotransferase, EC 2.7.2.8
   ATP + N-Acetyl-L-glutamate ⇌ ADP + n-acetylglutamyl-phosphate  (cytosol)
   Genes: argB [BUSG_RS00255]

6. N-acetyl-L-glutamate-5-semialdehyde:NADP+ 5-oxidoreductase (phosphrylating), EC 1.2.1.38
   NADPH + H+ + n-acetylglutamyl-phosphate → NADP + Phosphate + 2-Acetamido-5-oxopentanoate  (cytosol)
   Genes: argC [BUSG_RS00250]

7. N2-Acetyl-L-ornithine amidohydrolase, EC 3.5.1.14, 3.5.1.16
   H2O + N-Acetylornithine ⇌ Acetate + Ornithine  (cytosol)
   Genes: argE [BUSG_RS00245]

8. Carbamoyl-phosphate:L-ornithine carbamoyltransferase, EC 2.1.3.3
   Ornithine + Carbamoylphosphate → Phosphate + H+ + Citrulline  (cytosol)
   Genes: argF [BUSG_RS01860]

9. L-ornithine carboxy-lyase (putrescine-forming), EC 4.1.1.17
   Ornithine + H+ → CO2 + Putrescine  (cytosol)